One subsystem of Clostridium_innocuum_HFG2 (aitorres2/Analysis-of-Metabolic-Interactions-in-a-Synthetic-Consortium-Including-Butyrogenic-Gut-Microbes), a genome-scale metabolic model of [Clostridium] innocuum: 5 reactions and 3 genes.

1. Cytidine aminohydrolase, EC 3.5.4.5, 3.5.4.14
   H2O + H+ + Cytidine → NH3 + Uridine  (cytosol)
   KEGG R01878; MetaNetX MNXR97039

2. Uridine ribohydrolase, EC 3.2.2.3
   H2O + Uridine ⇌ Uracil + D-Ribose  (cytosol)
   Genes: contig_3_22021_23580 or contig_37_70930_72585 or contig_53_317638_318540
   KEGG R01080; MetaNetX MNXR105161

3. Uridine ribohydrolase, EC 3.2.2.3
   H2O + Uridine ⇌ Uracil + beta-D-Ribofuranose  (cytosol)
   Genes: contig_3_22021_23580 or contig_37_70930_72585 or contig_53_317638_318540

4. Deoxycytidine aminohydrolase, EC 3.5.4.5, 3.5.4.14
   H2O + H+ + Deoxycytidine → NH3 + Deoxyuridine  (cytosol)
   KEGG R02485; MetaNetX MNXR97207

5. 5'-deoxy-5-fluorocytidine aminohydrolase, EC 3.5.4.5, 3.5.4.14
   H2O + H+ + 5'-Deoxy-5-fluorocytidine → NH3 + Doxifluridine  (cytosol)
   KEGG R08221; MetaNetX MNXR111785

Genes: contig_3_22021_23580, contig_37_70930_72585, contig_53_317638_318540

Subsystem: pyrimidine ribonucleosides salvage II